Membrane Lipid Metabolism in an organism or community that the file does not name
Subsystem of m_model (jdtibochab/coralme-models), a genome-scale metabolic model of an organism or community that the file does not name. It holds 8 reactions and 8 genes.

reaction | equation | compartment | EC | gene rule | PMID
acetyl-CoA C-acetyltransferase | 2 Acetyl-CoA => Acetoacetyl-CoA + CoA | cytosol | 2.3.1.9 | - | - Closed in the default model.
3-hydroxyacyl-CoA dehydrogenase (acetoacetyl-CoA) | Acetoacetyl-CoA + H+ + NADH => (S)-3-Hydroxybutanoyl-CoA + NAD+ | cytosol | 1.1.1.35 | - | - Closed in the default model.
3-hydroxyacyl-CoA dehydratase (3-hydroxybutanoyl-CoA) | (S)-3-Hydroxybutanoyl-CoA => Crotonoyl-CoA + H2O | cytosol | 4.2.1.150, 4.2.1.17, 4.2.1.55 | - | - Closed in the default model.
acetyl-CoA carboxylase | Acetyl-CoA + ATP + Bicarbonate => ADP + H+ + Malonyl-CoA + Phosphate | cytosol | 6.4.1.2 | CLJU_c42100 and CLJU_c42110 and CLJU_c42120 and CLJU_c42140 | -
Malonyl-CoA-ACP transacylase | acyl carrier protein + Malonyl-CoA <=> CoA + Malonyl-[acyl-carrier protein] | cytosol | 2.3.1.-, 2.3.1.0, 2.3.1.39 | CLJU_c12820 and CLJU_c42170 | -
beta-ketoacyl-ACP synthase | Acetyl-ACP + H+ + Malonyl-[acyl-carrier protein] => acyl carrier protein + Acetoacetyl-ACP + CO2 | cytosol | 2.3.1.-, 2.3.1.179, 2.3.1.180 | CLJU_c42150 | -
Acetyl-CoA ACP transacylase | acyl carrier protein + Acetyl-CoA <=> Acetyl-ACP + CoA | cytosol | 2.3.1.-, 2.3.1.179, 2.3.1.180 | CLJU_c12820 and CLJU_c42190 | -
beta-ketoacyl-ACP synthase (2) | Acetyl-CoA + H+ + Malonyl-[acyl-carrier protein] => Acetoacetyl-ACP + CO2 + CoA | cytosol | 2.3.1.180 | CLJU_c42190 | -